Organism: Homo sapiens
Category: Metabolite Pathway / Metabolic

Summary
A triglyceride (TG, triacylglycerol, TAG, or triacylglyceride) is an ester derived from glycerol and three fatty acids. Triglycerides are the main constituents of body fat in humans and other animals, as well as vegetable fat. They are also present in the blood to enable the bidirectional transference of adipose fat and blood glucose from the liver, and are a major component of human skin oils. (Wikipedia) De novo biosynthesis of triglycerides is also known as the phosphatidic acid pathway, and it is mainly associated with the liver and adipose tissue. All membrane-localized enzymes are coloured dark green in the image. First, dihydroxyacetone phosphate (or glycerone phosphate) from glycolysis is used by the cytosolic enzyme glycerol-3-phosphate dehydrogenase [NAD(+)] to synthesize sn-glycerol 3-phosphate. Second, the mitochondrial outer membrane enzyme glycerol-3-phosphate acyltransferase esterifies an acyl-group to the sn-1 position of sn-glycerol 3-phosphate to form 1-acyl-sn-glycerol 3-phosphate (lysophosphatidic acid or LPA). The next three steps are localized to the endoplasmic reticulum membrane. The enzyme 1-acyl-sn-glycerol-3-phosphate acyltransferase converts LPA into phosphatidic acid (1,2-diacyl-sn-glycerol 3-phosphate) by esterifying an acyl-group to the sn-2 position of the glycerol backbone. Next, magnesium-dependent phosphatidate phosphatase catalyzes the conversion of phosphatidic acid into diacylglycerol. Last, the enzyme diacylglycerol O-acyltransferase synthesizes triacylglycerol from diacylglycerol and a fatty acyl-CoA.

Proteins
Glycerol-3-phosphate acyltransferase 1, mitochondrial (GPAM, Q9HCL2); Glycerol-3-phosphate dehydrogenase [NAD(+)], cytoplasmic (GPD1, P21695); 1-acyl-sn-glycerol-3-phosphate acyltransferase alpha (AGPAT1, Q99943); Diacylglycerol O-acyltransferase 1 (DGAT1, O75907); Phosphatidate phosphatase LPIN1 (LPIN1, Q14693)

Metabolites
Coenzyme A; DG(i-24:0/i-13:0/0:0); Dihydroxyacetone phosphate; Glycerol 3-phosphate; Hydrogen Ion; Isoeicosanoyl-CoA; Isotetracosanoyl-CoA; Isotridecanoyl-CoA; LPA(i-24:0/0:0); NAD; NADH; PA(i-24:0/i-13:0); Phosphate; TG(i-24:0/i-13:0/i-20:0); Water

Steps
1. NADH + Dihydroxyacetone phosphate + Hydrogen Ion => NAD + Glycerol 3-phosphate; catalysed by Glycerol-3-phosphate dehydrogenase [NAD(+)], cytoplasmic (GPD1)
2. Isotetracosanoyl-CoA + Glycerol 3-phosphate => Coenzyme A + LPA(i-24:0/0:0); catalysed by Glycerol-3-phosphate acyltransferase 1, mitochondrial (GPAM)
3. LPA(i-24:0/0:0) + Isotridecanoyl-CoA => Coenzyme A + PA(i-24:0/i-13:0); catalysed by 1-acyl-sn-glycerol-3-phosphate acyltransferase alpha (AGPAT1)
4. Water + PA(i-24:0/i-13:0) => Phosphate + DG(i-24:0/i-13:0/0:0); catalysed by Phosphatidate phosphatase LPIN1 (LPIN1)
5. Isoeicosanoyl-CoA + DG(i-24:0/i-13:0/0:0) => Coenzyme A + TG(i-24:0/i-13:0/i-20:0); catalysed by Diacylglycerol O-acyltransferase 1 (DGAT1)

Linked pathways
Glycolysis via Dihydroxyacetone phosphate

References
PMID 18238778, PMID 21873652, PMID 16214399, PMID 8944226, PMID 24549054, PMID 7772607, PMID 14702039, PMID 17974005

Pathway: De Novo Triacylglycerol Biosynthesis TG(i-24:0/i-13:0/i-20:0) (SMP0043027, PW043931)